brassinolide biosynthesis I in an organism or community that the file does not name
Subsystem of filtered-Reactions.tbl (DriesClose/Validation-PaRMMoSaHN), a genome-scale metabolic model of an organism or community that the file does not name. It holds 8 reactions and 2 genes.

reaction | equation | compartment | EC | gene rule | PMID
5alpha-pregnane-3,20-dione:NADP+ 5-oxidoreductase | H+ + NADPH + Progesterone => NADP + 5alpha-Pregnane-3,20-dione | cytosol | 1.3.1.22, 1.3.1.4, 1.3.1.30 | MAHDIM_03265 | -
5alpha-cholestan-3-one:NADP+ delta4-oxidoreductase | H+ + NADPH + Cholestenone => NADP + 5alpha-Cholestan-3-one | cytosol | 1.3.1.22, 1.3.1.4, 1.3.1.30 | MAHDIM_03265 | -
4,5alpha-dihydrocortisone:NADP+ delta4-oxidoreductase | H+ + NADPH + Cortisone => NADP + 4,5alpha-Dihydrocortisone | cytosol | 1.3.1.22, 1.3.1.4, 1.3.1.30 | MAHDIM_03265 | -
5alpha-Dihydrodeoxycorticosterone:NADP+ 5-oxidoreductase | H+ + NADPH + DOC => NADP + Allopregnane-21-ol-3,20-dione | cytosol | 1.3.1.22, 1.3.1.4, 1.3.1.30 | MAHDIM_03265 | -
3beta-hydroxycholanate 3-dehydrogenase (NAD+) forming isoLCA | NAD + Isolithocholate <=> H+ + NADH + 3-Oxo-5beta-cholanate | cytosol | 1.1.1.357 | MAHDIM_04720 | -
3beta-hydroxycholanate 3-dehydrogenase (NADP+) forming isoLCA | NADP + Isolithocholate <=> H+ + NADPH + 3-Oxo-5beta-cholanate | cytosol | 1.1.1.357 | MAHDIM_04720 | -
3beta-hydroxycholanate 3-dehydrogenase (NAD+) forming isoDCA | NAD + 3beta,12alpha-dihydroxy-5beta-cholan-24-oate <=> H+ + NADH + (5beta,12alpha)-12-hydroxy-3-oxocholan-24-oate | cytosol | 1.1.1.357 | MAHDIM_04720 | -
3beta-hydroxycholanate 3-dehydrogenase (NADP+) forming isoDCA | NADP + 3beta,12alpha-dihydroxy-5beta-cholan-24-oate <=> H+ + NADPH + (5beta,12alpha)-12-hydroxy-3-oxocholan-24-oate | cytosol | 1.1.1.357 | MAHDIM_04720 | -